One subsystem of KBase model GCF_000746645.1, a genome-scale metabolic model of Acinetobacter baumannii: 9 reactions and 6 genes.
The model file names no subsystems; reactions are grouped by the subsystem or pathway that their identifiers have in BiGG, VMH, KEGG or MetaCyc, so a group may be only a fragment of its pathway.

1. N6-Acetyl-LL-2,6-diaminoheptanedioate amidohydrolase, EC 3.5.1.47
   H2O + N-acetyl-LL-2,6-diaminopimelate ⇌ Acetate + LL-2,6-Diaminopimelate  (cytosol)
   Genes: IX87_RS09220

2. LL-2,6-Diaminoheptanedioate 2-epimerase, EC 5.1.1.7
   LL-2,6-Diaminopimelate ⇌ meso-2,6-Diaminopimelate  (cytosol)
   Genes: IX87_RS09440

3. UDP-N-acetylmuramoyl-L-alanyl-D-glutamate:(L)-meso-2,6-diaminoheptanedioate gamma-ligase (ADP-forming), EC 6.3.2.13
   ATP + meso-2,6-Diaminopimelate + UDP-N-acetylmuramoyl-L-alanyl-D-glutamate → ADP + Phosphate + H+ + UDP-N-acetylmuramoyl-L-alanyl-D-gamma-glutamyl-meso-2-6-diaminopimelate  (cytosol)
   Genes: IX87_RS12560

4. UDP-N-acetylmuramoyl-L-alanyl-D-glutamyl-meso-2,6-diaminoheptanedioate:D-alanyl-D-alanine ligase(ADP-forming), EC 6.3.2.10, 6.3.2.15
   ATP + Ala-Ala + UDP-N-acetylmuramoyl-L-alanyl-D-gamma-glutamyl-meso-2-6-diaminopimelate → ADP + Phosphate + H+ + UDP-N-acetylmuramoyl-L-alanyl-D-glutamyl-6-carboxy-L-lysyl-D-alanyl- D-alanine  (cytosol)

5. meso-2,6-diaminoheptanedioate carboxy-lyase (L-lysine-forming), EC 4.1.1.20
   H+ + meso-2,6-Diaminopimelate → CO2 + L-Lysine  (cytosol)
   Genes: IX87_RS09445

6. N-Succinyl-LL-2,6-diaminoheptanedioate amidohydrolase, EC 3.5.1.18
   H2O + N-Succinyl-L-2,6-diaminopimelate ⇌ Succinate + LL-2,6-Diaminopimelate  (cytosol)
   Genes: IX87_RS10665

7. rxn03012, EC 3.5.99.-
   L-2-Amino-6-oxopimelate → H2O + H+ + tetrahydrodipicolinate  (cytosol)

8. Succinyl-CoA:2,3,4,5-tetrahydropyridine-2,6-dicarboxylate N-succinyltransferase, EC 2.3.1.117
   CoA + N-Succinyl-L-2-amino-6-oxopimelate → H2O + Succinyl-CoA + tetrahydrodipicolinate  (cytosol)
   Genes: IX87_RS09140

9. 2,3,4,5-Tetrahydrodipicolinate:NADP+ oxidoreductase, EC 1.3.1.26
   NADPH + H+ + Dihydrodipicolinate → NADP + tetrahydrodipicolinate  (cytosol)

Subsystem: Lysine biosynthesis